Drug metabolism in Escherichia coli KTE183
Subsystem of AGORA2 Escherichia coli KTE183, a genome-scale metabolic model of Escherichia coli KTE183, version 2.01. It holds 185 reactions and 4 genes.

1. 1-hydroxy S-ibuprofen beta-glucuronidase
   1-hydroxy S-ibuprofen-glucuronide + H2O → 1-hydroxy S-ibuprofen + D-glucuronate + H+  (cytosol)
   Genes: 1181729.3.638_56.peg

2. 1-OH-midazolam-glucuronide beta-glucuronidase
   1-OH-midazolam-glucuronide + H2O → 1-OH-midazolam + D-glucuronate  (cytosol)
   Genes: 1181729.3.638_56.peg

3. 2-hydroxy-atorvastatin-acyl-glucuronide beta-glucuronidase
   2-hydroxy-atorvastatin-acyl-glucuronide + H2O → 2-hydroxy-atorvastatin-acid / ortho-hydroxy-atorvastatin acid + D-glucuronate + H+  (cytosol)
   Genes: 1181729.3.638_56.peg

4. 2-hydroxy-atorvastatin-lactone-glucuronide beta-glucuronidase
   2-hydroxy-atorvastatin-lactone-glucuronide + H2O → 2-hydroxy-atorvastatin-lactone / ortho-hydroxy-atorvastatin lactone + D-glucuronate  (cytosol)
   Genes: 1181729.3.638_56.peg

5. 2-hydroxy-S-ibuprofen beta-glucuronidase
   2-hydroxy S-ibuprofen-glucuronide + H2O → 2-hydroxy-S-ibuprofen + D-glucuronate + H+  (cytosol)
   Genes: 1181729.3.638_56.peg

6. 2-Hydroxy Carbamazepine Glucuronide beta-glucuronidase
   2-Hydroxy Carbamazepine Glucuronide + H2O → 2-Hydroxycarbamazepine + D-glucuronate  (cytosol)
   Genes: 1181729.3.638_56.peg

7. 2-Hydroxymetronidazole Glucuronide beta-glucuronidase
   2-Hydroxymetronidazole Glucuronide + H2O → 2-Hydroxymetronidazole + D-glucuronate  (cytosol)
   Genes: 1181729.3.638_56.peg

8. 3-hydroxy S-ibuprofen beta-glucuronidase
   3-hydroxy S-ibuprofen-glucuronide + H2O → 3-hydroxy S-ibuprofen + D-glucuronate + H+  (cytosol)
   Genes: 1181729.3.638_56.peg

9. 3-Hydroxy Carbamazepine Glucuronide beta-glucuronidase
   3-Hydroxy Carbamazepine Glucuronide + H2O → 3-Hydroxycarbamazepine + D-glucuronate  (cytosol)
   Genes: 1181729.3.638_56.peg

10. 3-Hydroxydesloratadine Glucuronide beta-glucuronidase
   3-Hydroxydesloratadine Glucuronide + H2O → 3-Hydroxydesloratadine + D-glucuronate  (cytosol)
   Genes: 1181729.3.638_56.peg

11. 3-Hydroxy N-Desethylamiodarone Glucuronide (3-Hydroxy_MDEA_Glc) (M15) beta-glucuronidase
   3-Hydroxy N-Desethylamiodarone Glucuronide (3-Hydroxy_MDEA_Glc) (M15) + H2O → 3-Hydroxy N-Desethylamiodarone (3-Hydroxy_MDEA) (M8) + D-glucuronate  (cytosol)
   Genes: 1181729.3.638_56.peg

12. 3-Hydroxymorphinan O-Glucuronide beta-glucuronidase
   3-Hydroxymorphinan O-Glucuronide + H2O → 3-Hydroxymorphinan + D-glucuronate  (cytosol)
   Genes: 1181729.3.638_56.peg

13. 4-Dehydroxytempol 1-O-Glucuronide beta-glucuronidase
   4-Dehydroxytempol 1-O-Glucuronide + H2O → 4-Dehydroxytempol + D-glucuronate + H+  (cytosol)
   Genes: 1181729.3.638_56.peg

14. 4-OH-midazolam-glucuronide beta-glucuronidase
   4-OH-midazolam-glucuronide + H2O → 4-OH-midazolam + D-glucuronate  (cytosol)
   Genes: 1181729.3.638_56.peg

15. 4-Hydroxydiclofenac Glucuronide beta-glucuronidase
   4-Hydroxydiclofenac Glucuronide + H2O → 4-Hydroxydiclofenac + D-glucuronate + H+  (cytosol)
   Genes: 1181729.3.638_56.peg

16. 4-Hydroxybenzyl Ketoprofen Glucuronide beta-glucuronidase
   4-Hydroxybenzyl Ketoprofen Glucuronide + H2O → 4-Hydroxybenzyl Ketoprofen + D-glucuronate + H+  (cytosol)
   Genes: 1181729.3.638_56.peg

17. 4-Hydroxy Levamisole Glucuronide beta-glucuronidase
   4-Hydroxy Levamisole Glucuronide + H2O → 4-Hydroxy Levamisole (M1) + D-glucuronate  (cytosol)
   Genes: 1181729.3.638_56.peg

18. 4-Hydroxymethamphetamine Glucuronide beta-glucuronidase
   4-Hydroxymethamphetamine Glucuronide + H2O → 4-Hydroxymethamphetamine + D-glucuronate + H+  (cytosol)
   Genes: 1181729.3.638_56.peg

19. 4-Hydroxypropranolol Glucuronide beta-glucuronidase
   4-Hydroxypropranolol Glucuronide + H2O → 4-Hydroxypropanolol + D-glucuronate  (cytosol)
   Genes: 1181729.3.638_56.peg

20. 4-Hydroxy Triazolam Glucuronide beta-glucuronidase
   4-Hydroxy Triazolam Glucuronide + H2O → 4-Hydroxytriazolam + D-glucuronate  (cytosol)
   Genes: 1181729.3.638_56.peg

21. 4-Hydroxyvoriconazole Glucuronide beta-glucuronidase
   4-Hydroxyvoriconazole Glucuronide + H2O → 4-Hydroxyvoriconazole + D-glucuronate + H+  (cytosol)
   Genes: 1181729.3.638_56.peg

22. Dihydrouracil Dehydrogenase (NADP) (5,6-dihydro-fluorouracil)
   5,6-Dihydro-5-fluorouracil + NADP+ ⇌ 5-Fluorouracil + H+ + NADPH  (cytosol)
   Genes: 1181729.3.1258_36.peg

23. 5-hydroxy-fluvastatin-glucuronide beta-glucuronidase
   5-hydroxy-fluvastatin-glucuronide + H2O → 5-hydroxy-fluvastatin + D-glucuronate  (cytosol)
   Genes: 1181729.3.638_56.peg

24. 5-Hydroxy-Sulfapyridine-O-Glucuronide beta-glucuronidase
   5-Hydroxy-Sulfapyridine-O-Glucuronide + H2O → 5-Hydroxy-Sulfapyridine + D-glucuronate + H+  (cytosol)
   Genes: 1181729.3.638_56.peg

25. 6-beta-OH-gliclazide-glucuronide beta-glucuronidase
   6-beta-OH-gliclazide-glucuronide + H2O → 6-beta-OH-gliclazide + D-glucuronate  (cytosol)
   Genes: 1181729.3.638_56.peg

26. 6-hydroxy-fluvastatin-glucuronide beta-glucuronidase
   6-hydroxy-fluvastatin-glucuronide + H2O → 6-hydroxy-fluvastatin + D-glucuronate  (cytosol)
   Genes: 1181729.3.638_56.peg

27. 7-beta-OH-gliclazide beta-glucuronidase
   7-beta-OH-gliclazide-glucuronide + H2O → 7-beta-OH-gliclazide + D-glucuronate  (cytosol)
   Genes: 1181729.3.638_56.peg

28. 7-hydroxy-Efavirenz Glucuronide beta-glucuronidase
   7-hydroxy-Efavirenz Glucuronide + H2O → 7-hydroxy-Efavirenz + D-glucuronate + H+  (cytosol)
   Genes: 1181729.3.638_56.peg

29. 8 14-Dihydroxyefavirenz Glucuronide beta-glucuronidase
   8,14-Dihydroxyefavirenz Glucuronide + H2O → 8,14-Dihydroxyefavirenz + D-glucuronate + H+  (cytosol)
   Genes: 1181729.3.638_56.peg

30. 8-hydroxy-Efavirenz Glucuronide beta-glucuronidase
   8-hydroxy-Efavirenz Glucuronide + H2O → 8-hydroxy-Efavirenz + D-glucuronate + H+  (cytosol)
   Genes: 1181729.3.638_56.peg

31. 5-aminosalicylic acid acetylation
   5-Aminosalicylic Acid (Mesalamine) + Acetyl-CoA → N-Acetyl-5-Aminosalicylic Acid + CoA  (cytosol)
   Genes: 1181729.3.488_48.peg

32. Acetaminophen glucuronide beta-glucuronidase
   Acetaminophen glucuronide + H2O → acetaminophen/ paracetamol + D-glucuronate  (cytosol)
   Genes: 1181729.3.638_56.peg

33. Acetaminophen Glucuronide beta-glucuronidase
   Acetaminophen Glucuronide + H2O → acetaminophen/ paracetamol + D-glucuronate  (cytosol)
   Genes: 1181729.3.638_56.peg

34. Acetyl 4-Aminobenzoylglycine Glucuronide beta-glucuronidase
   Acetyl 4-Aminobenzoylglycine Glucuronide + H2O → Acetyl 4-Aminobenzoylglycine + D-glucuronate  (cytosol)
   Genes: 1181729.3.638_56.peg

35. Glycerone Phosphate Phosphohydrolase (Fostamatinib), periplasmatic
   O2 [periplasm] + R788 (Fostamatinib) [periplasm] → CO2 [periplasm] + H+ [cytosol] + phosphate [cytosol] + R406 [periplasm]

36. 4-Hydroxyalprazolam Glucuronide beta-glucuronidase
   4-Hydroxyalprazolam Glucuronide + H2O → 4-Hydroxyalprazolam + D-glucuronate  (cytosol)
   Genes: 1181729.3.638_56.peg

37. Alpha-Hydroxyalprazolam Glucuronide beta-glucuronidase
   Alpha-Hydroxyalprazolam Glucuronide + H2O → Alpha-Hydroxyalprazolam + D-glucuronate  (cytosol)
   Genes: 1181729.3.638_56.peg

38. Desmethylalfentanil Glucuronide (AM14 Glucuronide) beta-glucuronidase
   Desmethylalfentanil Glucuronide (AM14 Glucuronide) + H2O → Desmethylalfentanil (AM14) + D-glucuronate + H+  (cytosol)
   Genes: 1181729.3.638_56.peg

39. AM1c-glucuronide (cyclosporine) beta-glucuronidase
   AM1c-glucuronide (cyclosporine) + H2O → AM1c (cyclosporine) + D-glucuronate  (cytosol)
   Genes: 1181729.3.638_56.peg

40. N-(4-Hydroxyphenyl)Propanamide Glucuronide (AM5 Glucuronide) beta-glucuronidase
   N-(4-Hydroxyphenyl)Propanamide Glucuronide (AM5 Glucuronide) + H2O → N-(4-Hydroxyphenyl)Propanamide (AM5) + D-glucuronate + H+  (cytosol)
   Genes: 1181729.3.638_56.peg

41. Desmethylnoralfentanil Glucuronide (AM6 Glucuronide) beta-glucuronidase
   Desmethylnoralfentanil Glucuronide (AM6 Glucuronide) + H2O → Desmethylnoralfentanil (AM6) + D-glucuronate + H+  (cytosol)
   Genes: 1181729.3.638_56.peg

42. Carboxylamiodarone Glucuronide (M19) beta-glucuronidase
   Carboxylamiodarone Glucuronide (M19) + H2O → Carboxylamiodarone (M12) + D-glucuronate + H+  (cytosol)
   Genes: 1181729.3.638_56.peg

43. Amiodarone Glucuronide (M16) beta-glucuronidase
   Amiodarone Glucuronide (M16) + H2O → Amiodarone + D-glucuronate + H+  (cytosol)
   Genes: 1181729.3.638_56.peg

44. Amantadine M6 Glucuronide beta-glucuronidase
   Amantadine M6 Glucuronide + H2O → Oxidation Product Of M3 M6 + D-glucuronate  (cytosol)
   Genes: 1181729.3.638_56.peg

45. 4-Aminobenzoylglycine Glucuronide beta-glucuronidase
   4-Aminobenzoylglycine Glucuronide + H2O → 4-Aminobenzoylglycine + D-glucuronate  (cytosol)
   Genes: 1181729.3.638_56.peg

46. atorvastatin-acyl-glucuronide / G2 beta-glucuronidase
   atorvastatin-acyl-glucuronide / G2 → atorvastatin-lactone + D-glucuronate  (cytosol)
   Genes: 1181729.3.638_56.peg

47. atorvastatin-ether-glucuronide -G1 beta-glucuronidase
   atorvastatin-ether-glucuronide -G1 + 2 H2O → atorvastatin-acid + 2 D-glucuronate  (cytosol)
   Genes: 1181729.3.638_56.peg

48. atorvastatin-lactone-ether-glucuronide / G3 beta-glucuronidase
   atorvastatin-lactone-ether-glucuronide / G3 + H2O → atorvastatin-lactone + D-glucuronate  (cytosol)
   Genes: 1181729.3.638_56.peg

49. Bis-(P-Hydroxy-Phenyl)-Pyridyl-2-Methane Glucuronide beta-glucuronidase
   Bis-(P-Hydroxy-Phenyl)-Pyridyl-2-Methane Glucuronide + H2O → (Bis-(P-Hydroxyphenyl)-Pyridyl-2-Methane + D-glucuronate + H+  (cytosol)
   Genes: 1181729.3.638_56.peg

50. BILR M10 beta-glucuronidase
   BILR M10 + H2O → BILR 355 + D-glucuronate + H+  (cytosol)
   Genes: 1181729.3.638_56.peg

51. BILR M12 beta-glucuronidase
   BILR M12 + H2O → BILR M7 + D-glucuronate + H+  (cytosol)
   Genes: 1181729.3.638_56.peg

52. BILR M15 beta-glucuronidase
   BILR M15 + H2O → BILR M14 + D-glucuronate + H+  (cytosol)
   Genes: 1181729.3.638_56.peg

53. BILR M16 beta-glucuronidase
   BILR M16 + H2O → BILR 355 + D-glucuronate + H+  (cytosol)
   Genes: 1181729.3.638_56.peg

54. Bosentan Glucuronide beta-glucuronidase
   Bosentan Glucuronide + H2O → Bosentan + D-glucuronate + H+  (cytosol)
   Genes: 1181729.3.638_56.peg

55. Benzoic Acid Glucuronide beta-glucuronidase
   Benzoic Acid Glucuronide + H2O → benzoate + D-glucuronate + H+  (cytosol)
   Genes: 1181729.3.638_56.peg

56. Chloramphenicol Microbiota nitroreduction, periplasmatic
   Chloramphenicol [periplasm] + H+ [cytosol] + NADPH [cytosol] ⇌ H2O [cytosol] + NADP+ [cytosol] + Nitrosochloramphenicol [periplasm]

57. S-carboxy ibuprofen beta-glucuronidase
   S-carboxy ibuprofen glucuronide + H2O → S-carboxy ibuprofen + D-glucuronate + H+  (cytosol)
   Genes: 1181729.3.638_56.peg

58. Carbamazepine Glucuronide beta-glucuronidase
   Carbamazepine Glucuronide + H2O → Carbamazepine + D-glucuronate  (cytosol)
   Genes: 1181729.3.638_56.peg

59. Cytochrome Cbb3 oxidase (Ubiquinol), periplasmatic
   4 H+ [cytosol] + 0.5 O2 [cytosol] + Ubiquinol-8 [cytosol] → H2O [cytosol] + 4 H+ [periplasm] + Ubiquinone-8 [cytosol]

60. CD6168 Glucuronide beta-glucuronidase
   CD6168 Glucuronide + H2O → CD6168 + D-glucuronate + 2 H+  (cytosol)
   Genes: 1181729.3.638_56.peg

61. Chloramphenicol 3-Glucuronide beta-glucuronidase
   Chloramphenicol 3-Glucuronide + H2O → Chloramphenicol + D-glucuronate  (cytosol)
   Genes: 1181729.3.638_56.peg

62. Carboxycelecoxib Glucuronide beta-glucuronidase
   Carboxycelecoxib Glucuronide + H2O → Carboxycelecoxib + D-glucuronate + H+  (cytosol)
   Genes: 1181729.3.638_56.peg

63. Celecoxib Glucuronide beta-glucuronidase
   Celecoxib Glucuronide + H2O → Celecoxib + D-glucuronate  (cytosol)
   Genes: 1181729.3.638_56.peg

64. Clopidogrel Acyl-Beta-D-Glucuronide beta-glucuronidase
   Clopidogrel Acyl-Beta-D-Glucuronide + H2O → Clopidogrel Carboxylic Acid + D-glucuronate  (cytosol)
   Genes: 1181729.3.638_56.peg

65. cerivastatin-M1-glucuronide beta-glucuronidase
   cerivastatin-M1-glucuronide + H2O → cerivastatin-M1 + D-glucuronate  (cytosol)
   Genes: 1181729.3.638_56.peg

66. cerivastatin-M23-glucuronide beta-glucuronidase
   cerivastatin-M23-glucuronide + H2O → cerivastatin-M23 + D-glucuronate  (cytosol)
   Genes: 1181729.3.638_56.peg

67. Clonazepam Microbiota nitroreduction, periplasmatic
   Clonazepam [periplasm] + 3 H+ [cytosol] + 3 NADPH [cytosol] ⇌ 7-Aminoclonazepam [periplasm] + 2 H2O [cytosol] + 3 NADP+ [cytosol]

68. Deaminated Amiodarone Glucuronide (M14) beta-glucuronidase
   Deaminated Amiodarone Glucuronide (M14) + H2O → Deaminated Amiodarone (M5) + D-glucuronate  (cytosol)
   Genes: 1181729.3.638_56.peg

69. Diclofenac Acyl Glucuronide beta-glucuronidase
   Diclofenac Acyl Glucuronide + H2O → Diclofenac + D-glucuronate + H+  (cytosol)
   Genes: 1181729.3.638_56.peg

70. Di-N-Desethylamiodarone Glucuronide Conjugate (DDEA_Glc) beta-glucuronidase
   Di-N-Desethylamiodarone Glucuronide Conjugate (DDEA_Glc) + H2O → Di-N-Desethylamiodarone (DDEA) + D-glucuronate  (cytosol)
   Genes: 1181729.3.638_56.peg

71. Desmethylastemozole Glucuronide beta-glucuronidase
   Desmethylastemozole Glucuronide + H2O → Desmethylastemizole + D-glucuronate  (cytosol)
   Genes: 1181729.3.638_56.peg

72. Digoxin 16-Glucuronide beta-glucuronidase
   Digoxin 16-Glucuronide + H2O → Digoxin + D-glucuronate + H+  (cytosol)
   Genes: 1181729.3.638_56.peg

73. Deleobuvir Glucuronide beta-glucuronidase
   Deleobuvir Glucuronide + H2O → Deleobuvir + D-glucuronate + 2 H+  (cytosol)
   Genes: 1181729.3.638_56.peg

74. Donepezil Metabolite M11 beta-glucuronidase
   Donepezil Metabolite M11 + H2O → 6-O-Desmethyldonepezil + D-glucuronate  (cytosol)
   Genes: 1181729.3.638_56.peg

75. Donepezil Metabolite M12 beta-glucuronidase
   Donepezil Metabolite M12 + H2O → 5-O-Desmethyl Donepezil + D-glucuronate  (cytosol)
   Genes: 1181729.3.638_56.peg

76. Donepezil Metabolite M13 beta-glucuronidase
   Donepezil Metabolite M13 + H2O → Donepezil Metabolite M9 + D-glucuronate  (cytosol)
   Genes: 1181729.3.638_56.peg

77. Donepezil Metabolite M14 beta-glucuronidase
   Donepezil Metabolite M14 + H2O → Donepezil Metabolite M9 + D-glucuronate  (cytosol)
   Genes: 1181729.3.638_56.peg

78. Etravarine Dihydroxylated Glucuronide beta-glucuronidase
   Etravarine Dihydroxylated Glucuronide + H2O → Etravarine Dihydroxylated (M4, M5, M6) + D-glucuronate + H+  (cytosol)
   Genes: 1181729.3.638_56.peg

79. Dihydroxyvoriconazole Glucuronide beta-glucuronidase
   Dihydroxyvoriconazole Glucuronide + H2O → Dihydroxyvoriconazole + D-glucuronate + H+  (cytosol)
   Genes: 1181729.3.638_56.peg

80. Dextrorphan O-Glucuronide beta-glucuronidase
   Dextrorphan O-Glucuronide + H2O → Dextrorphan + D-glucuronate + H+  (cytosol)
   Genes: 1181729.3.638_56.peg

81. Efavirenz Glucuronide beta-glucuronidase
   Efavirenz Glucuronide + H2O → Efavirenz + D-glucuronate + H+  (cytosol)
   Genes: 1181729.3.638_56.peg

82. Eltrombopag Glucuronide (M2) beta-glucuronidase
   Eltrombopag Glucuronide (M2) + H2O → Eltrombopag + D-glucuronate + H+  (cytosol)
   Genes: 1181729.3.638_56.peg

83. Eltrombopag M4 (Glucuronide Conjugate) beta-glucuronidase
   Eltrombopag M4 (Glucuronide Conjugate) + H2O → D-glucuronate + H+ + Sb_Y (Intermediate Of M4)  (cytosol)
   Genes: 1181729.3.638_56.peg

84. Estradiol-17-glucuronide beta-glucuronidase
   17beta-estradiol 3-glucosiduronic acid + H2O → Estradiol c + D-glucuronate + H+  (cytosol)
   Genes: 1181729.3.638_56.peg

85. Estriol-16-glucuronide beta-glucuronidase
   16-Glucuronide-estriol + H2O → Estriol c + D-glucuronate + H+  (cytosol)
   Genes: 1181729.3.638_56.peg

86. Estrone-3-glucuronide beta-glucuronidase
   estrone 3-glucosiduronic acid + H2O → Estrone cytosol + D-glucuronate + H+  (cytosol)
   Genes: 1181729.3.638_56.peg

87. Ezetimibe Glucuronide beta-glucuronidase
   Ezetimibe Glucuronide + H2O → Ezetimibe + D-glucuronate  (cytosol)
   Genes: 1181729.3.638_56.peg

88. Cytosine Deaminase (5-Fluorocytosine)
   5-Fluorocytosine + H2O + H+ → 5-Fluorouracil + Ammonium  (cytosol)
   Genes: 1181729.3.4197.peg

89. Cytosine Deaminase (5-Fluorocytosine), periplasmatic
   5-Fluorocytosine + H2O + H+ → 5-Fluorouracil + Ammonium  (periplasm)

90. fluvstatin-glucuronide beta-glucuronidase
   fluvstatin-glucuronide + H2O → fluvastatin + D-glucuronate  (cytosol)
   Genes: 1181729.3.638_56.peg

91. des-isopropyl-dihydro-fluvastatin-tetranor-glucuronide beta-glucuronidase
   des-isopropyl-dihydro-fluvastatin-tetranor-glucuronide + H2O → des-isopropyl-dihydro-fluvastatin-tetranor + D-glucuronate  (cytosol)
   Genes: 1181729.3.638_56.peg

92. Galantamine Glucuronide beta-glucuronidase
   Galantamine Glucuronide + H2O → D-glucuronate + Galantamine  (cytosol)
   Genes: 1181729.3.638_56.peg

93. Gemfibrozil 1-O-Beta-Glucuronide beta-glucuronidase
   Gemfibrozil 1-O-Beta-Glucuronide + H2O → D-glucuronate + Gemfibrozil + H+  (cytosol)
   Genes: 1181729.3.638_56.peg

94. M3 Glucuronide beta-glucuronidase
   M3 Glucuronide + H2O → D-glucuronate + Gemfibrozil M3 (Benzoic Acid Metabolite) + H+  (cytosol)
   Genes: 1181729.3.638_56.peg

95. M2 Glucuronide beta-glucuronidase
   M2 Glucuronide + H2O → D-glucuronate + Gemfibrozil M2 (Benzyl Alcohol Metabolite) + H+  (cytosol)
   Genes: 1181729.3.638_56.peg

96. M1 Glucuronide beta-glucuronidase
   M1 Glucuronide + H2O → D-glucuronate + Gemfibrozil M1 (4-Ring Hydroxylated Metabolite) + H+  (cytosol)
   Genes: 1181729.3.638_56.peg

97. glucuronide-thiomethyl-acetaminophen conjugate beta-glucuronidase
   glucuronide-thiomethyl-acetaminophen conjugate + H2O → D-glucuronate + thiomethyl-conjugate-acetaminophen  (cytosol)
   Genes: 1181729.3.638_56.peg

98. H+/K+ Gastric/Non-Gastric P-ATPase And ABC ATPase, periplasmatic, EC 3.6.3.10, 3.6.3.12
   ATP [cytosol] + H2O [cytosol] + potassium [periplasm] → ADP [cytosol] + H+ [periplasm] + potassium [cytosol] + phosphate [cytosol]

99. Hesperetin 3 7-Diglucuronide beta-glucuronidase
   H2O + Hesperetin 3,7-Diglucuronide → D-glucuronate + Hesperetin 7-O-Glucuronide (Aglycone Of Hesperidin)  (cytosol)
   Genes: 1181729.3.638_56.peg

100. Hesperetin 7-O-Glucuronide (Aglycone Of Hesperidin) beta-glucuronidase
   H2O + Hesperetin 7-O-Glucuronide (Aglycone Of Hesperidin) → D-glucuronate + Hesperetin  (cytosol)
   Genes: 1181729.3.638_56.peg

101. Hesperetin 3 7-Diglucuronide beta-glucuronidase
   H2O + Hesperetin 3,7-Diglucuronide → D-glucuronate + Hesperetin 3-O-Glucuronide (Aglycone Of Hesperidin)  (cytosol)
   Genes: 1181729.3.638_56.peg

102. Hesperetin 3-O-Glucuronide (Aglycone Of Hesperidin) beta-glucuronidase
   H2O + Hesperetin 3-O-Glucuronide (Aglycone Of Hesperidin) → D-glucuronate + Hesperetin  (cytosol)
   Genes: 1181729.3.638_56.peg

103. Hesperetin 3-O-Glucuronide 7-Sulfate beta-glucuronidase
   H2O + Hesperetin 3-O-Glucuronide 7-Sulfate → D-glucuronate + H+ + Hesperetin 7-O-Sulfate  (cytosol)
   Genes: 1181729.3.638_56.peg

104. Hesperetin 7-O-Glucuronide 3-Sulfate beta-glucuronidase
   H2O + Hesperetin 7-O-Glucuronide 3-Sulfate → D-glucuronate + H+ + Hesperetin 3-O-Sulfate  (cytosol)
   Genes: 1181729.3.638_56.peg

105. ibuprofen acyl glucuronide beta-glucuronidase
   H2O + ibuprofen acyl glucuronide → D-glucuronate + H+ + ibuprofen-S  (cytosol)
   Genes: 1181729.3.638_56.peg

106. Indomethacin Glucuronide beta-glucuronidase
   H2O + Indomethacin Glucuronide → D-glucuronate + H+ + Indomethacin  (cytosol)
   Genes: 1181729.3.638_56.peg

107. Indanyl Glucuronide M1 beta-glucuronidase
   H2O + Indanyl Glucuronide M1 → D-glucuronate + H+ + Indinavir  (cytosol)
   Genes: 1181729.3.638_56.peg

108. 5-aminosalicylic acid acetylation
   Acetyl-CoA + Isoniazid ⇌ N-Acetylisoniazid + CoA  (cytosol)
   Genes: 1181729.3.488_48.peg

109. Isosorbide 5-Mononitrate 2-Beta-D-Glucuronide beta-glucuronidase
   H2O + Isosorbide 5-Mononitrate 2-Beta-D-Glucuronide → D-glucuronate + Isosorbide 5-Mononitrate  (cytosol)
   Genes: 1181729.3.638_56.peg

110. Ketoprofen Glucuronide beta-glucuronidase
   H2O + Ketoprofen Glucuronide → D-glucuronate + H+ + Ketoprofen (2-(3-Benzoylphenyl)Propionic Acid)  (cytosol)
   Genes: 1181729.3.638_56.peg

111. Losartan-N1-glucuronide beta-glucuronidase
   H2O + Losartan-N1-glucuronide → D-glucuronate + H+ + Losartan  (cytosol)
   Genes: 1181729.3.638_56.peg

112. Losartan-M4 (glucuronide derivative) beta-glucuronidase
   H2O + Losartan-M4 (glucuronide derivative) → D-glucuronate + H+ + Losartan-E3174/ losartan-M6  (cytosol)
   Genes: 1181729.3.638_56.peg

113. Losartan-N2-glucuronide / Losartan-M7 beta-glucuronidase
   H2O + Losartan-N2-glucuronide / Losartan-M7 → D-glucuronate + H+ + Losartan  (cytosol)
   Genes: 1181729.3.638_56.peg

114. Midazolam-glucuronide beta-glucuronidase
   H2O + Midazolam-Glucuronide → D-glucuronate + H+ + Midazolam  (cytosol)
   Genes: 1181729.3.638_56.peg

115. Midazolam Glucuronide beta-glucuronidase
   H2O + Midazolam Glucuronide → D-glucuronate + Midazolam  (cytosol)
   Genes: 1181729.3.638_56.peg

116. Misonidazole Glucuronide beta-glucuronidase
   H2O + Misonidazole Glucuronide → D-glucuronate + Misonidazole  (cytosol)
   Genes: 1181729.3.638_56.peg

117. Morphine 3-Glucuronide beta-glucuronidase
   H2O + Morphine 3-Glucuronide → D-glucuronate + H+ + Morphine  (cytosol)
   Genes: 1181729.3.638_56.peg

118. Morphine 6-Glucuronide beta-glucuronidase
   H2O + Morphine 6-Glucuronide → D-glucuronate + H+ + Morphine  (cytosol)
   Genes: 1181729.3.638_56.peg

119. Metronidazole Beta-D-Glucuronide beta-glucuronidase
   H2O + Metronidazole Beta-D-Glucuronide → D-glucuronate + Metronidazole  (cytosol)
   Genes: 1181729.3.638_56.peg

120. Nisoldipine (M5) Glucuronide beta-glucuronidase
   H2O + Nisoldipine (M5) Glucuronide → D-glucuronate + H+ + Nisoldipine (M5)  (cytosol)
   Genes: 1181729.3.638_56.peg

121. Norverapamil Glucuronide beta-glucuronidase
   H2O + H+ + Norverapamil Glucuronide → D-glucuronate + Norverapamil  (cytosol)
   Genes: 1181729.3.638_56.peg

122. beta-glucuronidase reaction product export Norverapamil, periplasmatic
   Norverapamil [cytosol] → Norverapamil [periplasm]

123. Nitrazepam Microbiota nitroreduction, periplasmatic
   3 H+ [periplasm] + 3 NADPH [cytosol] + Nitrazepam, Benzalin, Neozepam [periplasm] ⇌ 7-Amino Nitrozepam [periplasm] + 2 H2O [periplasm] + 3 NADP+ [cytosol]

124. N-Hydroxylated Phenacetin Glucuronide beta-glucuronidase
   N-Hydroxylated Phenacetin Glucuronide + H2O → N-Hydroxylated Phenacetin + D-glucuronate  (cytosol)
   Genes: 1181729.3.638_56.peg

125. O-Desmethylepigalantamine Glucuronide beta-glucuronidase
   H2O + O-Desmethylepigalantamine Glucuronide → D-glucuronate + O-Desmethylepigalantamine  (cytosol)
   Genes: 1181729.3.638_56.peg

126. O-Desmethylgalantamine Glucuronide beta-glucuronidase
   H2O + O-Desmethylgalantamine Glucuronide → D-glucuronate + O-Desmethylgalantamine  (cytosol)
   Genes: 1181729.3.638_56.peg

127. Etravarine Monohydroxylated Glucuronide (M7) beta-glucuronidase
   H2O + Etravarine Monohydroxylated Glucuronide (M7) → D-glucuronate + H+ + Etravarine Monohydroxylated (M1, M2, M3)  (cytosol)
   Genes: 1181729.3.638_56.peg

128. Phenobarbital O-Glucuronide beta-glucuronidase
   H2O + Phenobarbital O-Glucuronide → D-glucuronate + P-Hydroxyphenobarbital  (cytosol)
   Genes: 1181729.3.638_56.peg

129. 3-(3-Hydroxyphenyl)Propionate Glucuronide beta-glucuronidase
   H2O + 3-(3-Hydroxyphenyl)Propionate Glucuronide → D-glucuronate + p-hydroxyphenylpropionic acid  (cytosol)
   Genes: 1181729.3.638_56.peg

130. Phenacetin Glucuronide beta-glucuronidase
   H2O + Phenacetin Glucuronide → N-Hydroxylated Phenacetin + D-glucuronate  (cytosol)
   Genes: 1181729.3.638_56.peg

131. Probenecid Acyl Beta-D-Glucuronide beta-glucuronidase
   H2O + Probenecid Acyl Beta-D-Glucuronide → D-glucuronate + H+ + Probenecid  (cytosol)
   Genes: 1181729.3.638_56.peg

132. Prontosil Glucuronide beta-glucuronidase
   H2O + Prontosil Glucuronide → D-glucuronate + Prontosil  (cytosol)
   Genes: 1181729.3.638_56.peg

133. Propranolol Glucuronide beta-glucuronidase
   H2O + Propranolol Glucuronide → D-glucuronate + Propranolol  (cytosol)
   Genes: 1181729.3.638_56.peg

134. Paroxetine Mii Glucuronide beta-glucuronidase
   H2O + Paroxetine Mii Glucuronide → D-glucuronate + H+ + Paroxetine Mii  (cytosol)
   Genes: 1181729.3.638_56.peg

135. Paroxetine Mi Glucuronide beta-glucuronidase
   H2O + Paroxetine Mi Glucuronide → D-glucuronate + H+ + Paroxetine Mi  (cytosol)
   Genes: 1181729.3.638_56.peg

136. pitavastatin-glucuronide beta-glucuronidase
   2 H2O + pitavastatin-glucuronide → 2 D-glucuronate + 2 H+ + pitavastatin  (cytosol)
   Genes: 1181729.3.638_56.peg

137. pravastatin glucuronide beta-glucuronidase
   H2O + pravastatin glucuronide → D-glucuronate + pravastatin  (cytosol)
   Genes: 1181729.3.638_56.peg

138. Lactam N-Glucuronide Of R406 beta-glucuronidase
   H2O + Lactam N-Glucuronide Of R406 → D-glucuronate + H+ + R406  (cytosol)
   Genes: 1181729.3.638_56.peg

139. Glucuronide R529 beta-glucuronidase
   H2O + Glucuronide R529 → D-glucuronate + H+ + R529  (cytosol)
   Genes: 1181729.3.638_56.peg

140. Regorafenib-glucuronide beta-glucuronidase
   H2O + regorafenib-N-ß-glucuronide → D-glucuronate + H+ + Regorafenib  (cytosol)
   Genes: 1181729.3.638_56.peg

141. Repaglinide Acyl-Beta-D-Glucuronide beta-glucuronidase
   H2O + Repaglinide Acyl-Beta-D-Glucuronide → D-glucuronate + H+ + Repaglinide  (cytosol)
   Genes: 1181729.3.638_56.peg

142. SKF 104557 Carbamyl Glucuronide beta-glucuronidase
   H2O + SKF 104557 Carbamyl Glucuronide → CO2 + D-glucuronate + H+ + SKF 104557 (N-Despropyl Ropinirole)  (cytosol)
   Genes: 1181729.3.638_56.peg

143. SKF 96990 Glucuronide beta-glucuronidase
   H2O + SKF 96990 Glucuronide → D-glucuronate + SKF 96990  (cytosol)
   Genes: 1181729.3.638_56.peg

144. SKF 89124 Glucuronide beta-glucuronidase
   H2O + SKF 89124 Glucuronide → D-glucuronate + Hydroxy Ropinirole  (cytosol)
   Genes: 1181729.3.638_56.peg

145. rosuvastatin-glucuronide beta-glucuronidase
   2 H2O + rosuvastatin-glucuronide → 2 D-glucuronate + 2 H+ + rosuvastatin  (cytosol)
   Genes: 1181729.3.638_56.peg

146. R-6-Hydroxywarfarin Glucuronate beta-glucuronidase
   R-6-Hydroxywarfarin Glucuronate + H2O → R-6-Hydroxywarfarin + D-glucuronate + 2 H+  (cytosol)
   Genes: 1181729.3.638_56.peg

147. R-7-Hydroxy Warfarin Glucuronate beta-glucuronidase
   R-7-Hydroxy Warfarin Glucuronate + H2O → R-7-Hydroxywarfarin + D-glucuronate + 2 H+  (cytosol)
   Genes: 1181729.3.638_56.peg

148. R-8-Hydroxywarfarin Glucuronate beta-glucuronidase
   R-8-Hydroxywarfarin Glucuronate + H2O → R-8-Hydroxywarfarin + D-glucuronate + 2 H+  (cytosol)
   Genes: 1181729.3.638_56.peg

149. SCH 488128 beta-glucuronidase
   H2O + SCH 488128 → Ezetimibe + D-glucuronate  (cytosol)
   Genes: 1181729.3.638_56.peg

150. SCH 57871 Glucuronide beta-glucuronidase
   H2O + SCH 57871 Glucuronide → D-glucuronate + SCH 57871  (cytosol)
   Genes: 1181729.3.638_56.peg

151. Selenate reductase (2-demethylmenaquinone), periplasmatic
   2-Demethylmenaquinol 8 [cytosol] + selenate [periplasm] → 2-Demethylmenaquinone 8 [cytosol] + H2O [periplasm] + selenite [periplasm]

152. Selenate reductase (Menaquinol), periplasmatic
   Menaquinol 8 [cytosol] + selenate [periplasm] → H2O [periplasm] + Menaquinone 8 [cytosol] + selenite [periplasm]

153. Nw 1689 Acyl Glucuronide beta-glucuronidase
   H2O + Nw 1689 Acyl Glucuronide → D-glucuronate + H+ + Nw 1689 (N-Dealkylated Safinamide)  (cytosol)
   Genes: 1181729.3.638_56.peg

154. Sulfathiazole Glucuronide beta-glucuronidase
   H2O + Sulfathiazole Glucuronide → D-glucuronate + Sulfathiazole  (cytosol)
   Genes: 1181729.3.638_56.peg

155. simvastatin-acyl-glucuronide beta-glucuronidase
   H2O + simvastatin-acyl-glucuronide → D-glucuronate + H+ + simvastatin dihydroxy acid form  (cytosol)
   Genes: 1181729.3.638_56.peg

156. 2-Sulfamoylacetylphenol Glucuronide beta-glucuronidase
   H2O + 2-Sulfamoylacetylphenol Glucuronide → D-glucuronate + H+ + 2-Sulfamoylacetylphenol  (cytosol)
   Genes: 1181729.3.638_56.peg

157. SN38 glucuronide beta-glucuronidase
   H2O + SN38 glucuronide → D-glucuronate + H+ + SN-38  (cytosol)
   Genes: 1181729.3.638_56.peg

158. Sulfinpyrazone Glucuronide beta-glucuronidase
   H2O + Sulfinpyrazone Glucuronide → D-glucuronate + Sulfinpyrazone  (cytosol)
   Genes: 1181729.3.638_56.peg

159. Sulfinpyrazone Sulfone Glucuronide beta-glucuronidase
   H2O + Sulfinpyrazone Sulfone Glucuronide → D-glucuronate + Sulfinpyrazone Sulfone  (cytosol)
   Genes: 1181729.3.638_56.peg

160. Sitagliptin M3 (Ether Glucuronide Conjugate Of A Hydroxylated Derivative) beta-glucuronidase
   H2O + Sitagliptin M3 (Ether Glucuronide Conjugate Of A Hydroxylated Derivative) → D-glucuronate + Sitagliptin  (cytosol)
   Genes: 1181729.3.638_56.peg

161. Sitagliptin M4 (N-Carbomyl Glucuronide Conjugate) beta-glucuronidase
   H2O + H+ + Sitagliptin M4 (N-Carbomyl Glucuronide Conjugate) → CO2 + D-glucuronate + Sitagliptin  (cytosol)
   Genes: 1181729.3.638_56.peg

162. S-4-Hydroxywarfarin Glucuronate beta-glucuronidase
   S-4-Hydroxywarfarin Glucuronate + H2O → S-4-Hydroxywarfarin + D-glucuronate + 2 H+  (cytosol)
   Genes: 1181729.3.638_56.peg

163. S-6-Hydroxywarfarin Glucuronate beta-glucuronidase
   S-6-Hydroxywarfarin Glucuronate + H2O → S-6-Hydroxywarfarin + D-glucuronate + 2 H+  (cytosol)
   Genes: 1181729.3.638_56.peg

164. N-(2-Methyl-3-Chlorophenyl)-Anthranilic Acid beta-glucuronidase
   H2O + N-(2-Methyl-3-Chlorophenyl)-Anthranilic Acid → D-glucuronate + H+ + Tolfenamic Acid  (cytosol)
   Genes: 1181729.3.638_56.peg

165. Troglitazone Glucuronide beta-glucuronidase
   H2O + Troglitazone Glucuronide → D-glucuronate + Troglitazone  (cytosol)
   Genes: 1181729.3.638_56.peg

166. NAD(P) transhydrogenase, periplasmatic, EC 1.6.1.1
   2 H+ [periplasm] + NADH [cytosol] + NADP+ [cytosol] → 2 H+ [cytosol] + NAD+ [cytosol] + NADPH [cytosol]

167. N-(2-Hydroxymethyl-3-Chlorophenyl)-Anthranilic Acid beta-glucuronidase
   H2O + N-(2-Hydroxymethyl-3-Chlorophenyl)-Anthranilic Acid → D-glucuronate + H+ + Tolfenamic Acid 2  (cytosol)
   Genes: 1181729.3.638_56.peg

168. N-(2-Hydroxymethyl-3-Chloro-4-Hydroxyphenyl)-Anthranilic Acid beta-glucuronidase
   H2O + N-(2-Hydroxymethyl-3-Chloro-4-Hydroxyphenyl)-Anthranilic Acid → D-glucuronate + H+ + Tolfenamic Acid 2A  (cytosol)
   Genes: 1181729.3.638_56.peg

169. N-(2-Formyl-3-Chlorophenyl) Anthranilic Acid beta-glucuronidase
   H2O + N-(2-Formyl-3-Chlorophenyl) Anthranilic Acid → D-glucuronate + H+ + Tolfenamic Acid 3  (cytosol)
   Genes: 1181729.3.638_56.peg

170. Tolfenamic Acid M4A beta-glucuronidase
   H2O + Tolfenamic Acid M4A → D-glucuronate + H+ + Tolfenamic Acid 1A  (cytosol)
   Genes: 1181729.3.638_56.peg

171. N-(2-Methyl-3- Chloro-4-Hydroxyphenyl)-Anthranilic Acid beta-glucuronidase
   H2O + N-(2-Methyl-3- Chloro-4-Hydroxyphenyl)-Anthranilic Acid → D-glucuronate + H+ + Tolfenamic Acid 1A  (cytosol)
   Genes: 1181729.3.638_56.peg

172. Tolfenamic Acid M5A beta-glucuronidase
   H2O + Tolfenamic Acid M5A → D-glucuronate + Tolfenamic Acid 1B  (cytosol)
   Genes: 1181729.3.638_56.peg

173. Tolfenamic Acid M5B beta-glucuronidase
   H2O + Tolfenamic Acid M5B → D-glucuronate + N-(2-Methyl-3-Chloro-5-Hydroxyphenyl)-Anthranilic Acid  (cytosol)
   Genes: 1181729.3.638_56.peg

174. N-(2-Methyl-3-Chloro-5-Hydroxyphenyl)-Anthranilic Acid beta-glucuronidase
   H2O + N-(2-Methyl-3-Chloro-5-Hydroxyphenyl)-Anthranilic Acid → D-glucuronate + H+ + Tolfenamic Acid 1B  (cytosol)
   Genes: 1181729.3.638_56.peg

175. N-(2-Carboxy-3-Chlorophenyl)-Anthranilic Acid beta-glucuronidase
   H2O + N-(2-Carboxy-3-Chlorophenyl)-Anthranilic Acid → D-glucuronate + H+ + Tolfenamic Acid 4  (cytosol)
   Genes: 1181729.3.638_56.peg

176. N-(2-Methyl-3-Chloro-4-Metoxyphenyl)-Anthranilic Acid beta-glucuronidase
   H2O + N-(2-Methyl-3-Chloro-4-Metoxyphenyl)-Anthranilic Acid → D-glucuronate + H+ + Tolfenamic Acid 1X  (cytosol)
   Genes: 1181729.3.638_56.peg

177. Telmisartan Glucuronide beta-glucuronidase
   H2O + Telmisartan Glucuronide → D-glucuronate + H+ + Telmisartan  (cytosol)
   Genes: 1181729.3.638_56.peg

178. Tolcapone N-Acetyl Amino Glucuronide beta-glucuronidase
   H2O + Tolcapone N-Acetyl Amino Glucuronide → D-glucuronate + Tolcapone N-Acetyl Amino Metabolite  (cytosol)
   Genes: 1181729.3.638_56.peg

179. Tolcapone Amine Glucuronide beta-glucuronidase
   H2O + Tolcapone Amine Glucuronide → D-glucuronate + Tolcapone Amine Derivative  (cytosol)
   Genes: 1181729.3.638_56.peg

180. Tolcapone 3-Beta-D-Glucuronide beta-glucuronidase
   H2O + Tolcapone 3-Beta-D-Glucuronide → D-glucuronate + Tolcapone  (cytosol)
   Genes: 1181729.3.638_56.peg

181. Tempol 1-O-Glucuronide And 4-O-Glucoside beta-glucuronidase
   H2O + Tempol 1-O-Glucuronide And 4-O-Glucoside → D-glucuronate + H+ + Tempol 4-O-Glucoside  (cytosol)
   Genes: 1181729.3.638_56.peg

182. Tempol 4-O-Glucuronide beta-glucuronidase
   H2O + Tempol 4-O-Glucuronide → D-glucuronate + H+ + Tempol Hydroxylamine  (cytosol)
   Genes: 1181729.3.638_56.peg

183. thiomethyl-sulphoxide-acetaminophen-glucuronide beta-glucuronidase
   H2O + thiomethyl-sulphoxide-acetaminophen-glucuronide → D-glucuronate + thiomethyl-sulphoxide-conjugate-acetaminophen  (cytosol)
   Genes: 1181729.3.638_56.peg

184. Eltrombopag M3 (Glucuronide Conjugate) beta-glucuronidase
   2 S-Adenosyl-L-homocysteine + Eltrombopag M3 (Glucuronide Conjugate) + 4 H+ + 2 NADH → 2 S-Adenosyl-L-methionine + D-glucuronate + 2 NAD+ + Sb-611855 (Intermediate Of M3)  (cytosol)
   Genes: 1181729.3.638_56.peg

185. glucuronide-conjugate of 3-methoxy-acetaminophen beta-glucuronidase
   S-Adenosyl-L-methionine + glucuronide-conjugate of 3-methoxy-acetaminophen + H2O → 3-methoxy-acetaminophen + S-Adenosyl-L-homocysteine + D-glucuronate + H+  (cytosol)
   Genes: 1181729.3.638_56.peg